One subsystem of Gut microbiome atlas model msp_0208, a genome-scale metabolic model of [Ruminococcus] sp. Marseille-P328 & Blautia sp. 2789STDY5608844 & sp. 2789STDY5608844 (metagenomic species pangenome msp_0208): 3 reactions.
The model file names no subsystems; reactions are grouped by the subsystem or pathway that their identifiers have in BiGG, VMH, KEGG or MetaCyc, so a group may be only a fragment of its pathway.

1. myo-Inositol 1-phosphate phosphahydrolase, EC 3.1.3.25
   H2O + Inositol 1-phosphate -> Phosphate + H+ + L-Inositol  (cytosol)

2. myo-Inositol 4-phosphate phosphahydrolase, EC 3.1.3.25
   H2O + Inositol 4-phosphate -> Phosphate + H+ + L-Inositol  (cytosol)

3. 2,4,6/3,5-Pentahydroxycyclohexanone hydro-lyase, EC 4.2.1.44
   2-Inosose -> H2O + DKDI  (cytosol)

Subsystem: Inositol phosphate metabolism